One subsystem of Lactobacillus reuteri strain KLR1004 (Tjmoutinho/Lactobacillus), a genome-scale metabolic model of Limosilactobacillus reuteri: 3 reactions and 1 gene.
The model file names no subsystems; reactions are grouped by the subsystem or pathway that their identifiers have in BiGG, VMH, KEGG or MetaCyc, so a group may be only a fragment of its pathway.

1. rxn07680, EC 1.1.1.211, 1.1.1.35
   NAD + 3-Hydroxy-OPC8-CoA <=> NADH + H+ + 3-Oxo-OPC8-CoA  (cytosol)
   Genes: 1598_._295_._peg_._2043

2. rxn07688, EC 1.1.1.211, 1.1.1.35
   NAD + 3-Hydroxy-OPC4-CoA <=> NADH + H+ + 3-Oxo-OPC4-CoA  (cytosol)
   Genes: 1598_._295_._peg_._2043

3. rxn07684, EC 1.1.1.211, 1.1.1.35
   NAD + 3-Hydroxy-OPC6-CoA <=> NADH + H+ + 3-Oxo-OPC6-CoA  (cytosol)
   Genes: 1598_._295_._peg_._2043

Subsystem: alpha-Linolenic acid metabolism